Arachidonic acid metabolism in Escherichia coli (strain K12 / DH10B)
Subsystem of Path2Models BMID000000141304, a genome-scale metabolic model of Escherichia coli (strain K12 / DH10B). It holds 4 reactions and 3 genes.
The model assigns no subsystems; reactions are grouped by the KEGG pathway of their KEGG reaction, so a group may be only a fragment of its pathway. Arrows are two-way because the pipeline did not curate directions.

1. Glutathione: 15-HPETE oxidoreductase (MNXR17089_i), EC 1.11.1.9
   15(S)-HPETE(1-) + 2 glutathione ⇌ glutathione disulfide(2-) + H2O + 15(S)-HETE(1-)  (intracellular)
   Genes: ECDH10B_1846
   KEGG R07035

2. Glutathione: 5-HPETE oxidoreductase (MNXR60350_i), EC 1.11.1.9
   2 glutathione + 5(S)-HPTE ⇌ glutathione disulfide(2-) + H2O + 5-hydroxy-6E,8Z,11Z,14Z-icosatetraenoate  (intracellular)
   Genes: ECDH10B_1846
   KEGG R07034

3. Phosphatidylcholine 2-acylhydrolase (MNXR48431_i), EC 3.1.1.4
   arachidonate + 1-acylglycerophosphocholine ⇌ a 1,2-diacyl-sn-glycero-3-phosphocholine + H2O  (intracellular)
   Genes: ECDH10B_4012
   KEGG R01317

4. (5-Glutamyl)-peptide:amino-acid 5-glutamyltransferase (MNXR59551_i), EC 2.3.2.2
   H(+) + an L-amino acid + leukotriene C4 ⇌ 5-L-glutamyl amino acid + leukotriene D4  (intracellular)
   Genes: ECDH10B_3621
   KEGG R03867